Pathway: Sulfur cycle - Helicobacter pylori G27
KEGG pathway hpg01320
Organism: Helicobacter pylori G27 (Prokaryotes > Bacteria > Campylobacterota > Helicobacter)
The steps and any description are KEGG's general ones. This genome's genes are matched to them by orthology.
Class: Pathway map

[Reactions]
- Hydrogen sulfide => L-Cysteine. O-Acetyl-L-serine + Hydrogen sulfide <=> L-Cysteine + Acetate (R00897, EC 2.5.1.47). Catalysed by cysteine synthase: cysK (HPG27_99).

[Modules complete in this genome]
- Cysteine biosynthesis, serine => cysteine (M00021)
